AGORA2 Streptococcus pneumoniae GA19101: Nucleotide salvage pathway
Organism: Streptococcus pneumoniae GA19101
4 reactions and 4 genes.

- Adenine + 5-Phospho-alpha-D-ribose 1-diphosphate → AMP + Diphosphate in the cytosol. Adenine Phosphoribosyltransferase (EC 2.4.2.7, 2.4.2.8), encoded by CN56_RS10480. Rhea 16612; KEGG R00190; MetaNetX MNXR95482.
- Guanine + 5-Phospho-alpha-D-ribose 1-diphosphate → GMP + Diphosphate in the cytosol. Guanine Phosphoribosyltransferase (EC 2.4.2.22, 2.4.2.7, 2.4.2.8), encoded by CN56_RS13800. Rhea 25427; KEGG R01229; MetaNetX MNXR100409.
- Hypoxanthine + 5-Phospho-alpha-D-ribose 1-diphosphate → IMP + Diphosphate in the cytosol. Hypoxanthine Phosphoribosyltransferase (Hypoxanthine) (EC 2.4.2.8), encoded by CN56_RS13800. Rhea 17976; KEGG R01132; MetaNetX MNXR100752.
- 5-Phospho-alpha-D-ribose 1-diphosphate + uracil → Diphosphate + UMP in the cytosol. uracil phosphoribosyltransferase (EC 2.4.2.9), encoded by (CN56_RS09225 or CN56_RS06455) and CN56_RS09225. KEGG R00966; MetaNetX MNXR105142.

Genes: CN56_RS10480, CN56_RS13800, CN56_RS09225, CN56_RS06455